One subsystem of Generated by homology with MetaCyc database (JunGeng/Microbiota-D3), a genome-scale metabolic model of Bifidobacterium catenulatum DSM 16992 = JCM 1194 = LMG 11043: 3 reactions and 3 genes.

- sucrose + H2O → beta-D-fructofuranose + D-Glucose in the system. sucrose beta-fructofuranosidase;sucrose alpha-glucosidase;neutral/alkaline invertase;sucrose invertase (EC 3.2.1.26, 3.2.1.48), encoded by BBCT_RS01220.
- ATP + D-Glucose → ADP + D-glucose-6-phosphate + H+ in the system. glucokinase;alpha-D-glucopyranose 6-kinase;ATP:D-glucose 6-phosphotransferase;hexokinase (EC 2.7.1.1, 2.7.1.2), encoded by BBCT_RS06070.
- D-glucose-6-phosphate ⇌ beta-D-fructofuranose 6-phosphate in the system. phosphohexose isomerase;phosphoglucose isomerase;glucose-6-phosphate isomerase;Glucose-6-phosphate isomerase;glucose 6-phosphate isomerase (EC 5.3.1.9), encoded by pgi.

Subsystem: sucrose degradation III (sucrose invertase)